2702.269 (emmamglass/bacterialvaginosis_interactions): Riboflavin metabolism
Organism: Gardnerella vaginalis
4 reactions and 3 genes.
The model file names no subsystems; reactions are grouped by the subsystem or pathway that their identifiers have in BiGG, VMH, KEGG or MetaCyc, so a group may be only a fragment of its pathway.
Gene identifiers with a prefix, such as clt:CM240_0372, appear to be sequence matches in KEGG and can belong to other species.

- 5-Amino-6--5-phosphoribitylaminouracil + H2O => 4--1-D-Ribitylamino-5-aminouracil + Phosphate in the cytosol. 5-amino-6-(5-phosphoribitylamino)uracil phosphatase (EC 3.1.3.-, 3.1.3.104), encoded by clt:CM240_0372.
- Riboflavin + ATP <=> ADP + FMN in the cytosol. ATP:riboflavin 5'-phosphotransferase (EC 2.7.1.26), encoded by gvg:HMPREF0421_20346 or sbr:SY1_23010.
- ATP + FMN => FAD + PPi in the cytosol. ATP:FMN adenylyltransferase (EC 2.7.7.2), encoded by gvg:HMPREF0421_20346 or sbr:SY1_23010.
- H2O + FAD => AMP + FMN + 2 H+ in the cytosol. Fad Pyrophosphatase (EC 3.6.1.18, 3.6.1.9), no gene assigned.